Pathway: DNA replication - Pseudarthrobacter sp. NIBRBAC000502770
KEGG pathway psnb03030
Organism: Pseudarthrobacter sp. NIBRBAC000502770 (Prokaryotes > Bacteria > Actinomycetota > Pseudarthrobacter)
Projected from a reference pathway through KEGG orthologs, so not all of it need apply to this organism.
Only part of this genome's gene assignments is listed here.
Class: Genetic Information Processing > Replication and repair

Genes
  ligA (NIBR502770_03960): DNA ligase (NAD+) [K01972; EC 6.5.1.2]
  dnaB (NIBR502770_17675): replicative DNA helicase [K02314; EC 5.6.2.3]
  polA (NIBR502770_07350): DNA polymerase I [K02335; EC 2.7.7.7]
  dnaE (NIBR502770_05285): DNA polymerase III subunit alpha [K02337; EC 2.7.7.7]
  NIBR502770_01290: DNA polymerase III subunit delta' [K02341; EC 2.7.7.7]
  NIBR502770_20855: DNA polymerase III subunit gamma and tau [K02343; EC 2.7.7.7]
